A KEGG organism pathway
Organism: Bradyrhizobium sp. C-145 (Prokaryotes > Bacteria > Alphaproteobacteria > Bradyrhizobium)
The steps and any description are KEGG's general ones. This genome's genes are matched to them by orthology.

[Interactions and regulation (reference wiring, genes placed by orthology)]
- LRP30_27655 [prtC] inhibits LL-37.
- LRP30_38740 [acrA] binds LRP30_38735 [acrB].
- The complex of LRP30_38740 [acrA] + LRP30_38735 [acrB] binds LRP30_12995 [tolC]/LRP30_19935 [tolC].
- lpxA activates KDO2-lipid A.

[Genes]
- LRP30_27655: M10 family metallopeptidase C-terminal domain-containing protein [K01406; EC 3.4.24.40]
- LRP30_01655: N-acetylmuramoyl-L-alanine amidase [K01448; EC 3.5.1.28]
- LRP30_18970: N-acetylmuramoyl-L-alanine amidase [K01448; EC 3.5.1.28]
- LRP30_34720: Do family serine endopeptidase [K04771; EC 3.4.21.107]
- LRP30_36055: trypsin-like peptidase domain-containing protein [K04771; EC 3.4.21.107]
- LRP30_10895: Do family serine endopeptidase [K04771; EC 3.4.21.107]
- LRP30_13380: Do family serine endopeptidase [K04771; EC 3.4.21.107]
- LRP30_38740: efflux RND transporter periplasmic adaptor subunit [K03585]
- LRP30_38735: multidrug efflux RND transporter permease subunit [K18138]
- LRP30_12995: TolC family outer membrane protein [K12340]
- LRP30_19935: TolC family outer membrane protein [K12340]
- lpxA (LRP30_21885): acyl-ACP--UDP-N-acetylglucosamine O-acyltransferase [K00677; EC 2.3.1.129]

This pathway is Cationic antimicrobial peptide (CAMP) resistance - Bradyrhizobium sp. C-145.
KEGG pathway braz01503
Class: Human Diseases > Drug resistance: antimicrobial
